Glutathione metabolism in Cutibacterium acnes HL078PA1
Subsystem of AGORA2 Cutibacterium acnes HL078PA1, a genome-scale metabolic model of Cutibacterium acnes HL078PA1, version 2.01. It holds 5 reactions and 8 genes.

1. Alanyl Aminopeptidase (Cys-Gly) (AMPTASECG), EC 3.4.11.1, 3.4.11.2, 3.4.11.23, 3.4.13.-, 3.4.13.18
   L-cysteinylglycine + Water => L-cysteine + Glycine  (cytosol)
   Genes: (HMPREF9569_RS01700 or HMPREF9569_RS00365) or HMPREF9569_RS01840 or (HMPREF9569_RS10855 or HMPREF9569_RS10860) or (HMPREF9569_RS10860 or HMPREF9569_RS10855)

2. Gamma-Glutamylcysteine Synthetase (GLUCYS), EC 6.3.2.2
   ATP + L-cysteine + L-glutamate => ADP + gamma-L-Glutamyl-L-cysteine + proton + hydrogenphosphate  (cytosol)

3. Glutathione Synthetase (GTHS), EC 6.3.2.3
   ATP + gamma-L-Glutamyl-L-cysteine + Glycine => ADP + Reduced glutathione + proton + hydrogenphosphate  (cytosol)

4. Gamma-glutamyltransferase (GGTA), EC 2.3.2.2
   L-cysteinylglycine + L-glutamate => Reduced glutathione + Water  (cytosol)

5. trypanothione:hydroperoxide oxidoreductase (TPTHOR)
   N1,N8-Bis(glutathionyl)spermidine + Hydroperoxide <=> Water + ROH + Trypanothione disulfide  (cytosol)
   Genes: WP_002514430.1 or WP_002515818.1 or WP_002516758.1

Genes: HMPREF9569_RS01700, HMPREF9569_RS00365, HMPREF9569_RS01840, HMPREF9569_RS10855, HMPREF9569_RS10860, WP_002514430.1, WP_002515818.1, WP_002516758.1